Biosynthesis of secondary metabolites - Pajaroellobacter abortibovis (part 1 of 2)
KEGG pathway pabo01110
Organism: Pajaroellobacter abortibovis (Prokaryotes > Bacteria > Myxococcota > Pajaroellobacter)
Derived from the reference map by orthology, which does not show that the pathway is active here.
Class: Pathway map

[C10-C20 isoprenoid biosynthesis, bacteria (module M00364, complete in this genome)]
(1) Dimethylallyl diphosphate + Isopentenyl diphosphate <=> Geranyl diphosphate. Dimethylallyl diphosphate + Isopentenyl diphosphate <=> Diphosphate + Geranyl diphosphate (R01658, EC 2.5.1.1). Catalysed by geranylgeranyl diphosphate synthase, type I: BCY86_00810.
(2) Geranyl diphosphate + Isopentenyl diphosphate <=> trans,trans-Farnesyl diphosphate. Geranyl diphosphate + Isopentenyl diphosphate <=> Diphosphate + trans,trans-Farnesyl diphosphate (R02003, EC 2.5.1.10). Catalysed by geranylgeranyl diphosphate synthase, type I: BCY86_00810.
(3) trans,trans-Farnesyl diphosphate + Isopentenyl diphosphate <=> Geranylgeranyl diphosphate. trans,trans-Farnesyl diphosphate + Isopentenyl diphosphate <=> Diphosphate + Geranylgeranyl diphosphate (R02061, EC 2.5.1.29). Catalysed by geranylgeranyl diphosphate synthase, type I: BCY86_00810.

[Heme biosynthesis, plants and bacteria, glutamate => heme (module M00121, partly present)]
(1) L-Glutamate <=> L-Glutamyl-tRNA(Glu). tRNA(Glu) + L-Glutamate + ATP <=> L-Glutamyl-tRNA(Glu) + Diphosphate + AMP (R05578, EC 6.1.1.17). Catalysed by glutamyl-tRNA synthetase: BCY86_08115.
(2) L-Glutamyl-tRNA(Glu) <=> (S)-4-Amino-5-oxopentanoate. L-Glutamyl-tRNA(Glu) + NADPH + H+ <=> (S)-4-Amino-5-oxopentanoate + tRNA(Glu) + NADP+ (R04109, EC 1.2.1.70). Catalysed by glutamyl-tRNA reductase: BCY86_00890.
(3) (S)-4-Amino-5-oxopentanoate <=> 5-Aminolevulinate. 5-Aminolevulinate <=> (S)-4-Amino-5-oxopentanoate (R02272, EC 5.4.3.8). Catalysed by glutamate-1-semialdehyde 2,1-aminomutase: BCY86_03550.
(4) 5-Aminolevulinate <=> Porphobilinogen. 2 5-Aminolevulinate <=> Porphobilinogen + 2 H2O (R00036, EC 4.2.1.24). Catalysed by porphobilinogen synthase: BCY86_01685.
(5) Porphobilinogen <=> Hydroxymethylbilane. 4 Porphobilinogen + H2O <=> Hydroxymethylbilane + 4 Ammonia (R00084, EC 2.5.1.61). Catalysed by hydroxymethylbilane synthase: BCY86_00895.
(6) Hydroxymethylbilane <=> Uroporphyrinogen III. Hydroxymethylbilane <=> Uroporphyrinogen III + H2O (R03165, EC 4.2.1.75). Catalysed by uroporphyrinogen III methyltransferase / synthase: BCY86_01690.
(7) Uroporphyrinogen III <=> Coproporphyrinogen III. Uroporphyrinogen III <=> Coproporphyrinogen III + 4 CO2 (R03197, EC 4.1.1.37). Catalysed by uroporphyrinogen decarboxylase: BCY86_05835.
(8) Coproporphyrinogen III <=> Protoporphyrinogen IX. Reaction R03220 or R06895. No gene is listed for this step.
(9) Protoporphyrinogen IX <=> Protoporphyrin. Protoporphyrinogen IX + 3 Oxygen <=> Protoporphyrin + 3 Hydrogen peroxide (R03222, EC 1.3.3.4). Catalysed by protoporphyrinogen/coproporphyrinogen III oxidase: BCY86_05825.
(10) Protoporphyrin <=> Heme. Protoporphyrin + Fe2+ <=> Heme + 2 H+ (R00310, EC 4.98.1.1). Catalysed by protoporphyrin/coproporphyrin ferrochelatase: BCY86_05830.

[Riboflavin biosynthesis, plants and bacteria, GTP => riboflavin/FMN/FAD (module M00125, partly present)]
(1) GTP <=> 2,5-Diamino-6-(5-phospho-D-ribosylamino)pyrimidin-4(3H)-one. GTP + 4 H2O <=> Formate + 2,5-Diamino-6-(5-phospho-D-ribosylamino)pyrimidin-4(3H)-one + 2 Orthophosphate (R00425, EC 3.5.4.25). Catalysed by GTP cyclohydrolase II: BCY86_08160; 3,4-dihydroxy 2-butanone 4-phosphate synthase / GTP cyclohydrolase II: BCY86_01670.
(2) 2,5-Diamino-6-(5-phospho-D-ribosylamino)pyrimidin-4(3H)-one <=> 5-Amino-6-(5'-phosphoribosylamino)uracil. 2,5-Diamino-6-(5-phospho-D-ribosylamino)pyrimidin-4(3H)-one + H2O <=> 5-Amino-6-(5'-phosphoribosylamino)uracil + Ammonia (R03459, EC 3.5.4.26). Catalysed by diaminohydroxyphosphoribosylaminopyrimidine deaminase / 5-amino-6-(5-phosphoribosylamino)uracil reductase: BCY86_05915.
(3) 5-Amino-6-(5'-phosphoribosylamino)uracil <=> 5-Amino-6-(5'-phospho-D-ribitylamino)uracil. 5-Amino-6-(5'-phospho-D-ribitylamino)uracil + NADP+ <=> 5-Amino-6-(5'-phosphoribosylamino)uracil + NADPH + H+ (R03458, EC 1.1.1.193). Catalysed by diaminohydroxyphosphoribosylaminopyrimidine deaminase / 5-amino-6-(5-phosphoribosylamino)uracil reductase: BCY86_05915.
(4) 5-Amino-6-(5'-phospho-D-ribitylamino)uracil <=> 5-Amino-6-(1-D-ribitylamino)uracil. Reaction R07280. No gene is listed for this step.
(5) New starting compound: D-Ribulose 5-phosphate <=> L-3,4-Dihydroxybutan-2-one 4-phosphate. D-Ribulose 5-phosphate <=> L-3,4-Dihydroxybutan-2-one 4-phosphate + Formate (R07281, EC 4.1.99.12). Catalysed by 3,4-dihydroxy 2-butanone 4-phosphate synthase / GTP cyclohydrolase II: BCY86_01670.
(6) 5-Amino-6-(1-D-ribitylamino)uracil + L-3,4-Dihydroxybutan-2-one 4-phosphate <=> 6,7-Dimethyl-8-(D-ribityl)lumazine. 5-Amino-6-(1-D-ribitylamino)uracil + L-3,4-Dihydroxybutan-2-one 4-phosphate <=> 6,7-Dimethyl-8-(D-ribityl)lumazine + 2 H2O + Orthophosphate (R04457, EC 2.5.1.78). Catalysed by 6,7-dimethyl-8-ribityllumazine synthase: BCY86_01665.
(7) 6,7-Dimethyl-8-(D-ribityl)lumazine <=> Riboflavin. 2 6,7-Dimethyl-8-(D-ribityl)lumazine <=> Riboflavin + 5-Amino-6-(1-D-ribitylamino)uracil (R00066, EC 2.5.1.9). Catalysed by riboflavin synthase: BCY86_01675.
(8) Riboflavin <=> FMN. ATP + Riboflavin <=> ADP + FMN (R00549, EC 2.7.1.26). Catalysed by riboflavin kinase / FMN adenylyltransferase: BCY86_02660.
(9) FMN <=> FAD. ATP + FMN <=> Diphosphate + FAD (R00161, EC 2.7.7.2). Catalysed by riboflavin kinase / FMN adenylyltransferase: BCY86_02660.

[Menaquinone biosynthesis, chorismate (+ polyprenyl-PP) => menaquinol (module M00116, partly present)]
(1) Chorismate <=> Isochorismate (R01717, EC 5.4.4.2). Catalysed by menaquinone-specific isochorismate synthase: BCY86_04015.
(2) Isochorismate <=> 2-Succinyl-5-enolpyruvyl-6-hydroxy-3-cyclohexene-1-carboxylate. Isochorismate + 2-Oxoglutarate <=> 2-Succinyl-5-enolpyruvyl-6-hydroxy-3-cyclohexene-1-carboxylate + CO2 (R08165, EC 2.2.1.9). Catalysed by 2-succinyl-5-enolpyruvyl-6-hydroxy-3-cyclohexene-1-carboxylate synthase: BCY86_04020.
(3) 2-Succinyl-5-enolpyruvyl-6-hydroxy-3-cyclohexene-1-carboxylate <=> (1R,6R)-6-Hydroxy-2-succinylcyclohexa-2,4-diene-1-carboxylate. Reaction R08166. No gene is listed for this step.
(4) (1R,6R)-6-Hydroxy-2-succinylcyclohexa-2,4-diene-1-carboxylate <=> 2-Succinylbenzoate. Reaction R04031. No gene is listed for this step.
(5) 2-Succinylbenzoate <=> 2-Succinylbenzoyl-CoA. ATP + 2-Succinylbenzoate + CoA <=> AMP + Diphosphate + 2-Succinylbenzoyl-CoA (R04030, EC 6.2.1.26). Catalysed by o-succinylbenzoate---CoA ligase: BCY86_04045.
(6) 2-Succinylbenzoyl-CoA <=> 1,4-Dihydroxy-2-naphthoyl-CoA. 2-Succinylbenzoyl-CoA <=> 1,4-Dihydroxy-2-naphthoyl-CoA + H2O (R07263, EC 4.1.3.36). Catalysed by naphthoate synthase: BCY86_04035.
(7) 1,4-Dihydroxy-2-naphthoyl-CoA <=> 1,4-Dihydroxy-2-naphthoate. 1,4-Dihydroxy-2-naphthoyl-CoA + H2O <=> 1,4-Dihydroxy-2-naphthoate + CoA (R07262, EC 3.1.2.28). Catalysed by 1,4-dihydroxy-2-naphthoyl-CoA hydrolase: BCY86_04050.
(8) 1,4-Dihydroxy-2-naphthoate + all-trans-Polyprenyl diphosphate <=> Demethylmenaquinol. all-trans-Polyprenyl diphosphate + 1,4-Dihydroxy-2-naphthoate <=> Demethylmenaquinol + Diphosphate + CO2 (R10757, EC 2.5.1.74). Catalysed by 1,4-dihydroxy-2-naphthoate polyprenyltransferase: BCY86_04040.
(9) Demethylmenaquinol <=> Menaquinol. Demethylmenaquinol + S-Adenosyl-L-methionine <=> Menaquinol + S-Adenosyl-L-homocysteine (R09736, EC 2.1.1.163). Catalysed by demethylmenaquinone methyltransferase / 2-methoxy-6-polyprenyl-1,4-benzoquinol methylase: BCY86_04010.

[Lysine biosynthesis, DAP aminotransferase pathway, aspartate => lysine (module M00527, partly present)]
(1) L-Aspartate <=> 4-Phospho-L-aspartate. ATP + L-Aspartate <=> ADP + 4-Phospho-L-aspartate (R00480, EC 2.7.2.4). Catalysed by aspartate kinase: BCY86_05390.
(2) 4-Phospho-L-aspartate <=> L-Aspartate 4-semialdehyde. L-Aspartate 4-semialdehyde + Orthophosphate + NADP+ <=> 4-Phospho-L-aspartate + NADPH + H+ (R02291, EC 1.2.1.11). Catalysed by aspartate-semialdehyde dehydrogenase: BCY86_07795.
(3) L-Aspartate 4-semialdehyde <=> (2S,4S)-4-Hydroxy-2,3,4,5-tetrahydrodipicolinate. L-Aspartate 4-semialdehyde + Pyruvate <=> (2S,4S)-4-Hydroxy-2,3,4,5-tetrahydrodipicolinate + H2O (R10147, EC 4.3.3.7). Catalysed by 4-hydroxy-tetrahydrodipicolinate synthase: BCY86_07530.
(4) (2S,4S)-4-Hydroxy-2,3,4,5-tetrahydrodipicolinate <=> 2,3,4,5-Tetrahydrodipicolinate. 2,3,4,5-Tetrahydrodipicolinate + NAD+ + H2O <=> (2S,4S)-4-Hydroxy-2,3,4,5-tetrahydrodipicolinate + NADH + H+ (R04198, EC 1.17.1.8). Catalysed by 4-hydroxy-tetrahydrodipicolinate reductase: BCY86_07525. Alternatively: 2,3,4,5-Tetrahydrodipicolinate + NADP+ + H2O <=> (2S,4S)-4-Hydroxy-2,3,4,5-tetrahydrodipicolinate + NADPH + H+ (R04199, EC 1.17.1.8). Catalysed by 4-hydroxy-tetrahydrodipicolinate reductase: BCY86_07525.
(5) 2,3,4,5-Tetrahydrodipicolinate <=> LL-2,6-Diaminoheptanedioate. Reaction R07613. No gene is listed for this step.
(6) LL-2,6-Diaminoheptanedioate <=> meso-2,6-Diaminoheptanedioate (R02735, EC 5.1.1.7). Catalysed by diaminopimelate epimerase: BCY86_00065.
(7) meso-2,6-Diaminoheptanedioate <=> L-Lysine. Reaction R00451. No gene is listed for this step.

[Shikimate pathway, phosphoenolpyruvate + erythrose-4P => chorismate (module M00022, partly present)]
(1) Phosphoenolpyruvate + D-Erythrose 4-phosphate <=> 2-Dehydro-3-deoxy-D-arabino-heptonate 7-phosphate. Phosphoenolpyruvate + D-Erythrose 4-phosphate + H2O <=> 2-Dehydro-3-deoxy-D-arabino-heptonate 7-phosphate + Orthophosphate (R01826, EC 2.5.1.54). Catalysed by 3-deoxy-7-phosphoheptulonate synthase: BCY86_08780.
(2) 2-Dehydro-3-deoxy-D-arabino-heptonate 7-phosphate <=> 3-Dehydroquinate. 2-Dehydro-3-deoxy-D-arabino-heptonate 7-phosphate <=> 3-Dehydroquinate + Orthophosphate (R03083, EC 4.2.3.4). Catalysed by shikimate kinase / 3-dehydroquinate synthase: BCY86_00055.
(3) 3-Dehydroquinate <=> 3-Dehydroshikimate. Reaction R03084. No gene is listed for this step.
(4) 3-Dehydroshikimate <=> Shikimate. Shikimate + NADP+ <=> 3-Dehydroshikimate + NADPH + H+ (R02413, EC 1.1.1.25). Catalysed by shikimate dehydrogenase: BCY86_08470.
(5) Shikimate <=> Shikimate 3-phosphate. ATP + Shikimate <=> ADP + Shikimate 3-phosphate (R02412, EC 2.7.1.71). Catalysed by shikimate kinase / 3-dehydroquinate synthase: BCY86_00055.
(6) Shikimate 3-phosphate <=> 5-O-(1-Carboxyvinyl)-3-phosphoshikimate. Phosphoenolpyruvate + Shikimate 3-phosphate <=> Orthophosphate + 5-O-(1-Carboxyvinyl)-3-phosphoshikimate (R03460, EC 2.5.1.19). Catalysed by 3-phosphoshikimate 1-carboxyvinyltransferase: BCY86_05040.
(7) 5-O-(1-Carboxyvinyl)-3-phosphoshikimate <=> Chorismate. 5-O-(1-Carboxyvinyl)-3-phosphoshikimate <=> Chorismate + Orthophosphate (R01714, EC 4.2.3.5). Catalysed by chorismate synthase: BCY86_00060.

[Glyoxylate cycle (module M00012, partly present)]
(1) Acetyl-CoA + Oxaloacetate <=> Citrate. Citrate + CoA <=> Acetyl-CoA + H2O + Oxaloacetate (R00351, EC 2.3.3.1). Catalysed by citrate synthase: BCY86_00515.
(2) Citrate <=> cis-Aconitate. Citrate <=> cis-Aconitate + H2O (R01325, EC 4.2.1.3). Catalysed by aconitate hydratase: BCY86_03640.
(3) cis-Aconitate <=> Isocitrate. Isocitrate <=> cis-Aconitate + H2O (R01900, EC 4.2.1.3). Catalysed by aconitate hydratase: BCY86_03640.
(4) Isocitrate <=> Glyoxylate. Reaction R00479. No gene is listed for this step.
(5) Acetyl-CoA + Glyoxylate => (S)-Malate. Reaction R00472 or R00473 then R10612. No gene is listed for this step.
(6) (S)-Malate <=> Oxaloacetate. (S)-Malate + NAD+ <=> Oxaloacetate + NADH + H+ (R00342, EC 1.1.1.37). Catalysed by malate dehydrogenase: BCY86_05995.

[C5 isoprenoid biosynthesis, mevalonate pathway (module M00095, partly present)]
(1) Acetyl-CoA <=> Acetoacetyl-CoA. Reaction R00238. No gene is listed for this step.
(2) Acetoacetyl-CoA + Acetyl-CoA <=> (S)-3-Hydroxy-3-methylglutaryl-CoA. Reaction R01978. No gene is listed for this step.
(3) (S)-3-Hydroxy-3-methylglutaryl-CoA <=> (R)-Mevalonate. Reaction R02082. No gene is listed for this step.
(4) (R)-Mevalonate <=> (R)-5-Phosphomevalonate. ATP + (R)-Mevalonate <=> ADP + (R)-5-Phosphomevalonate (R02245, EC 2.7.1.36). Catalysed by mevalonate kinase: BCY86_06245.
(5) (R)-5-Phosphomevalonate <=> (R)-5-Diphosphomevalonate. ATP + (R)-5-Phosphomevalonate <=> ADP + (R)-5-Diphosphomevalonate (R03245, EC 2.7.4.2). Catalysed by phosphomevalonate kinase: BCY86_00815.
(6) (R)-5-Diphosphomevalonate <=> Isopentenyl diphosphate. ATP + (R)-5-Diphosphomevalonate <=> ADP + Orthophosphate + Isopentenyl diphosphate + CO2 (R01121, EC 4.1.1.33). Catalysed by diphosphomevalonate decarboxylase: BCY86_06240.
(7) Isopentenyl diphosphate <=> Dimethylallyl diphosphate (R01123, EC 5.3.3.2). Catalysed by isopentenyl-diphosphate Delta-isomerase: BCY86_06250.

[Further reactions]
  (S)-3-Hydroxy-3-methylglutaryl-CoA <=> (R)-Mevalonate. (R)-Mevalonate + CoA + 2 NAD+ <=> (S)-3-Hydroxy-3-methylglutaryl-CoA + 2 NADH + 2 H+ (R02081, EC 1.1.1.88). Catalysed by hydroxymethylglutaryl-CoA reductase: BCY86_06235.
  3-Methyl-2-oxobutanoic acid <=> L-Valine. L-Valine + 2-Oxoglutarate <=> 3-Methyl-2-oxobutanoic acid + L-Glutamate (R01214, EC 2.6.1.42). Catalysed by branched-chain amino acid aminotransferase: BCY86_07285.
  (S)-3-Methyl-2-oxopentanoic acid <=> L-Isoleucine. L-Isoleucine + 2-Oxoglutarate <=> (S)-3-Methyl-2-oxopentanoic acid + L-Glutamate (R02199, EC 2.6.1.42). Catalysed by branched-chain amino acid aminotransferase: BCY86_07285.
  5-Phospho-alpha-D-ribose 1-diphosphate <=> 1-(5-Phospho-D-ribosyl)-ATP. 1-(5-Phospho-D-ribosyl)-ATP + Diphosphate <=> ATP + 5-Phospho-alpha-D-ribose 1-diphosphate (R01071, EC 2.4.2.17). Catalysed by ATP phosphoribosyltransferase: BCY86_08635.
  D-erythro-1-(Imidazol-4-yl)glycerol 3-phosphate <=> 3-(Imidazol-4-yl)-2-oxopropyl phosphate. D-erythro-1-(Imidazol-4-yl)glycerol 3-phosphate <=> 3-(Imidazol-4-yl)-2-oxopropyl phosphate + H2O (R03457, EC 4.2.1.19). Catalysed by imidazoleglycerol-phosphate dehydratase / histidinol-phosphatase: BCY86_08600.
  L-Histidinol phosphate <=> L-Histidinol. L-Histidinol phosphate + H2O <=> L-Histidinol + Orthophosphate (R03013, EC 3.1.3.15). Catalysed by imidazoleglycerol-phosphate dehydratase / histidinol-phosphatase: BCY86_08600.
  Glycolate + Oxygen <=> Glyoxylate + Hydrogen peroxide (R00475, EC 1.1.3.15). Catalysed by glycolate dehydrogenase FAD-linked subunit: BCY86_02475.
  Glycine <=> L-Serine. 5,10-Methylenetetrahydrofolate + Glycine + H2O <=> Tetrahydrofolate + L-Serine (R00945, EC 2.1.2.1). Catalysed by glycine hydroxymethyltransferase: glyA (BCY86_03535).
  Glycine <=> Ammonia. Glycine + Tetrahydrofolate + NAD+ <=> 5,10-Methylenetetrahydrofolate + Ammonia + CO2 + NADH + H+ (R01221, EC 1.4.1.27). Catalysed by dihydrolipoyl dehydrogenase: BCY86_01935; glycine cleavage system T protein (aminomethyltransferase): BCY86_02170.
  2-Methoxy-6-all-trans-polyprenyl-1,4-benzoquinol <=> 5-Methoxy-2-methyl-3-(all-trans-polyprenyl)benzene-1,4-diol. S-Adenosyl-L-methionine + 2-Methoxy-6-all-trans-polyprenyl-1,4-benzoquinol <=> S-Adenosyl-L-homocysteine + 5-Methoxy-2-methyl-3-(all-trans-polyprenyl)benzene-1,4-diol (R09737, EC 2.1.1.201). Catalysed by demethylmenaquinone methyltransferase / 2-methoxy-6-polyprenyl-1,4-benzoquinol methylase: BCY86_04010.
  D-Mannose 6-phosphate <=> D-Mannose 1-phosphate (R01818, EC 5.4.2.8). Catalysed by phosphomannomutase / phosphoglucomutase: BCY86_00480.
  D-Mannose 1-phosphate <=> GDP-mannose. GTP + D-Mannose 1-phosphate <=> Diphosphate + GDP-mannose (R00885, EC 2.7.7.13). Catalysed by mannose-1-phosphate guanylyltransferase: BCY86_07020.
  Uroporphyrinogen III <=> Precorrin 2. 2 S-Adenosyl-L-methionine + Uroporphyrinogen III <=> 2 S-Adenosyl-L-homocysteine + Precorrin 2 (R03194, EC 2.1.1.107). Catalysed by uroporphyrinogen III methyltransferase / synthase: BCY86_01690.
  Anthraniloyl-CoA <=> 2-Methylquinolin-4-ol. Anthraniloyl-CoA + 2 Malonyl-CoA <=> 2-Methylquinolin-4-ol + 3 CO2 + 3 CoA (R12049, EC 2.3.1.-). Catalysed by acyl carrier protein: BCY86_02290, BCY86_05900, BCY86_07920.
  L-Methionine <=> S-Adenosyl-L-methionine. Orthophosphate + Diphosphate + S-Adenosyl-L-methionine <=> ATP + L-Methionine + H2O (R00177, EC 2.5.1.6). Catalysed by S-adenosylmethionine synthetase: BCY86_00980.
  ADP-glucose <=> Amylose. ADP-glucose + Amylose <=> ADP + Amylose (R02421, EC 2.4.1.21). Catalysed by starch synthase: BCY86_04660, BCY86_05655.
  Ammonia <=> L-Glutamine. ATP + L-Glutamate + Ammonia <=> ADP + Orthophosphate + L-Glutamine (R00253, EC 6.3.1.2). Catalysed by glutamine synthetase: BCY86_01015.
  L-Glutamine <=> Carbamoyl phosphate. 2 ATP + L-Glutamine + HCO3- + H2O <=> 2 ADP + Orthophosphate + L-Glutamate + Carbamoyl phosphate (R00575, EC 6.3.5.5). Catalysed by carbamoyl-phosphate synthase large subunit: BCY86_06675; carbamoyl-phosphate synthase small subunit: BCY86_05375.
  Phenylpyruvate <=> L-Phenylalanine. L-Phenylalanine + 2-Oxoglutarate <=> Phenylpyruvate + L-Glutamate (R00694, EC 2.6.1.1). Catalysed by aspartate aminotransferase: BCY86_02455.
  L-Glutamate + L-Cysteine => gamma-L-Glutamyl-L-cysteine. ATP + L-Glutamate + L-Cysteine <=> ADP + Orthophosphate + gamma-L-Glutamyl-L-cysteine (R00894, EC 6.3.2.2). Catalysed by glutamate---cysteine ligase: BCY86_06255.
  trans,trans-Farnesyl diphosphate <=> di-trans,poly-cis-Undecaprenyl diphosphate. trans,trans-Farnesyl diphosphate + 8 Isopentenyl diphosphate <=> di-trans,poly-cis-Undecaprenyl diphosphate + 8 Diphosphate (R06447, EC 2.5.1.31). Catalysed by undecaprenyl diphosphate synthase: BCY86_07065.
  trans,trans-Farnesyl diphosphate <=> all-trans-Octaprenyl diphosphate. trans,trans-Farnesyl diphosphate + 5 Isopentenyl diphosphate <=> all-trans-Octaprenyl diphosphate + 5 Diphosphate (R09248, EC 2.5.1.90). Catalysed by octaprenyl-diphosphate synthase: BCY86_03920.
  Acyl-carrier protein + Malonyl-CoA <=> Malonyl-[acyl-carrier protein]. Malonyl-CoA + Acyl-carrier protein <=> CoA + Malonyl-[acyl-carrier protein] (R01626, EC 2.3.1.39). Catalysed by [acyl-carrier-protein] S-malonyltransferase: BCY86_05890.
  Ultra-long-chain mono-unsaturated trans-2-enoyl-[acyl-carrier protein] <=> Ultra-long-chain mono-unsaturated acyl-[acyl-carrier protein]. Ultra-long-chain mono-unsaturated acyl-[acyl-carrier protein] + NAD+ <=> Ultra-long-chain mono-unsaturated trans-2-enoyl-[acyl-carrier protein] + NADH + H+ (R13269, EC 1.3.1.118). Catalysed by meromycolic acid enoyl-[acyl-carrier protein] reductase: BCY86_00695.
  Ultra-long-chain di-unsaturated trans-2-enoyl-[acyl-carrier protein] <=> Ultra-long-chain di-unsaturated acyl-[acyl-carrier protein]. Ultra-long-chain di-unsaturated acyl-[acyl-carrier protein] + NAD+ <=> Ultra-long-chain di-unsaturated trans-2-enoyl-[acyl-carrier protein] + NADH + H+ (R13273, EC 1.3.1.118). Catalysed by meromycolic acid enoyl-[acyl-carrier protein] reductase: BCY86_00695.
  Acetyl-CoA <=> Malonyl-CoA. ATP + Acetyl-CoA + HCO3- <=> ADP + Orthophosphate + Malonyl-CoA (R00742, EC 6.4.1.2). Catalysed by acetyl-CoA carboxylase, biotin carboxylase subunit: BCY86_04555; acetyl-CoA carboxylase carboxyl transferase subunit alpha: BCY86_05585; acetyl-CoA carboxylase carboxyl transferase subunit beta: BCY86_05770; acetyl-CoA carboxylase biotin carboxyl carrier protein: BCY86_04560.
  Malonyl-CoA <=> Dodecanoyl-[acyl-carrier protein]. Malonyl-CoA + Acetyl-CoA <=> Dodecanoyl-[acyl-carrier protein] (R11671). Catalysed by 3-oxoacyl-[acyl-carrier protein] reductase: BCY86_05895; [acyl-carrier-protein] S-malonyltransferase: BCY86_05890.
  L-Aspartate <=> Oxaloacetate. L-Aspartate + 2-Oxoglutarate <=> Oxaloacetate + L-Glutamate (R00355, EC 2.6.1.1). Catalysed by aspartate aminotransferase: BCY86_02455.
  Pyruvate <=> Phosphoenolpyruvate. ATP + Pyruvate <=> ADP + Phosphoenolpyruvate (R00200, EC 2.7.1.40). Catalysed by pyruvate kinase: BCY86_01280.
